L-serine biosynthesis I in an organism or community that the file does not name
Subsystem of output_orthofinder_from_UTI89 (PaulineGHG/aucomana), a genome-scale metabolic model of an organism or community that the file does not name. It holds 3 reactions and 5 genes.

1. 2-hydroxyacid dehydrogenase
   3-phospho-D-glycerate + NAD+ ⇌ H+ + 3-phosphooxypyruvate + NADH  (cytosol)
   Genes: SF2898

2. phosphoserine aminotransferase
   O-phospho-L-serine + 2-oxoglutarate ⇌ L-glutamate + 3-phosphooxypyruvate  (cytosol)
   Genes: SF0902

3. phosphoserine phosphatase
   O-phospho-L-serine + H2O → L-serine + phosphate  (cytosol)
   Genes: (SF4420) or (SF2522) or (SF3767)

Genes: SF2898, SF0902, SF4420, SF2522, SF3767